Organism: Bacteroides thetaiotaomicron VPI-5482
Category: Metabolite Pathway / Metabolic
Propagated by homology from SMP0002076

Summary:
Most bacteria, including Escherichia coli, are composed of murein which protects and stabilizes the cell wall. Over half of the murein is broken down by Escherichia coli and recycled for the next generation. The main muropeptide is GlcNAc-anhydro-N-acetylmuramic acid (anhMurNAc)-l-Ala-γ-d-Glu-meso-Dap-d-Ala which enters the cytoplasm by AmpG protein. The peptide is then released from the muropeptide. 1,6-Anhydro-N-acetylmuramic acid (anhMurNAc) is recycled by its conversion to N-acetylglucosamine-phosphate (GlcNAc-P). The sugar is phosphorylated by anhydro-N-acetylmuramic acid kinase (AnmK) to produce MurNAc-P. Etherase cleaves MurNAc-P to produce N-acetyl-D-glucosamine 6-phosphate. The product can undergo further degradation or be recycled into peptidoglycan monomers. The pathway's final product is a peptidoglycan biosynthesis precursor, UDP-N-acetyl-α-D-muramate. The enzyme muropeptide ligase (mpl), attaches the recovered Ala-Glu-DAP tripeptide to the precursor UDP-N-acetyl-α-D-muramate to return to the peptide to the peptidoglycan biosynthetic pathway to synthesize the cell wall.

Pathway: 1,6-Anhydro-N-acetylmuramic Acid Recycling (SMP0475082, PW496086)